One subsystem of AGORA2 Streptococcus agalactiae STIR CD 01, a genome-scale metabolic model of Streptococcus agalactiae STIR CD 01, version 2.01: 7 reactions and 14 genes.

reaction | equation | compartment | EC | gene rule | PMID
(2E,6E)-farnesyl-diphosphate diphosphate-lyase(alpha-farnesene-forming) | Farnesyl diphosphate <-> alpha-Farnesene + Diphosphate | cytosol | - | SAG0120_RS0109480 or WP_001269902.1 | -
Hydroxymethylglutaryl CoA reductase (ir) | 2 H+ + Hydroxymethylglutaryl-CoA + 2 NADH -> CoA + (R)-mevalonate + 2 NAD+ | cytosol | 1.1.1.88 | SAG0120_RS0109170 | -
Mevalonate Kinase (ATP) Cytosol | ATP + (R)-mevalonate -> (R)-5-phosphonatomevalonate(3-) + ADP + H+ | cytosol | - | (WP_000659719.1 or SAG0120_RS0109215) or (SAG0120_RS0101430 or WP_000164273.1) | -
Phosphomevalonate Kinase, Cytosol | (R)-5-phosphonatomevalonate(3-) + ATP -> (R)-5-Diphosphomevalonate + ADP | cytosol | - | SAG0120_RS0109205 or WP_000241520.1 | -
Diphosphomevalonate Decarboxylase, Cytosol | (R)-5-Diphosphomevalonate + ATP -> ADP + CO2 + Isopentenyl diphosphate + phosphate | cytosol | - | SAG0120_RS0109210 or WP_000348826.1 | -
Isopentenyl-Diphosphate D-Isomerase | Isopentenyl diphosphate <-> Dimethylallyl diphosphate | cytosol | 5.3.3.2 | SAG0120_RS0109200 | -
Hydroxymethylglutaryl CoA synthase | CoA + H+ + Hydroxymethylglutaryl-CoA <-> Acetoacetyl-CoA + Acetyl-CoA + H2O | cytosol | 2.3.3.10 | WP_001244949.1 or SAG0120_RS0109165 | -

Subsystem: Squalene and cholesterol synthesis